One subsystem of AGORA2 Pseudomonas aeruginosa E2, a genome-scale metabolic model of Pseudomonas aeruginosa E2, version 2.01: 54 reactions and 102 genes.
Reactions are grouped by the subsystem they have in other AGORA2 strains.

1. (S)-2-methylbutanoyl-CoA:enzyme N6-(dihydrolipoyl)lysine S-(2-methylbutanoyl)transferase, EC 2.3.1.168
   2-methylbutanoyl-CoA(4-) + dihydrolipoamide <=> S-(2-Methylbutanoyl)-dihydrolipoamide + CoA  (cytoplasm)
   Genes: P998_RS10860 or P998_RS16940

2. 3-methylbutanoyl-CoA:enzyme N6-(dihydrolipoyl)lysine, EC 2.3.1.168
   dihydrolipoamide + Isovaleryl-CoA <=> S-(2-Methylbutanoyl)-dihydrolipoamide + CoA  (cytoplasm)
   Genes: P998_RS16940 or P998_RS10860

3. LPAMMBT2, EC 1.2.4.4
   2-Methyl-1-hydroxybutyl-TPP + lipoamide <=> S-(2-Methylbutanoyl)-dihydrolipoamide + Thiamine diphosphate  (cytoplasm)
   Genes: (P998_RS10850 or P998_RS16950) and (P998_RS10855 or P998_RS16945)

4. Branched-chain alpha-keto acid dehydrogenase, E1 component, beta subunit (EC 1.2.4.4)
   3-methyl-2-oxobutanoate + H+ + Thiamine diphosphate => 2-Methyl-1-hydroxypropyl-TPP + CO2  (cytoplasm)
   Genes: (P998_RS10850 or P998_RS16950) and (P998_RS16945 or P998_RS10855)

5. LPAMMPT, EC 1.2.4.4
   2-Methyl-1-hydroxypropyl-TPP + lipoamide <=> S-(2-Methylpropanoyl)-dihydrolipoamide + Thiamine diphosphate  (cytoplasm)
   Genes: (P998_RS16950 or P998_RS10850) and (P998_RS10855 or P998_RS16945)

6. 2-methylpropanoyl-coa[c]:enzyme N6-(dihydrolipoyl)lysine, EC 2.3.1.168
   dihydrolipoamide + isobutyryl-CoA(4-) <=> S-(2-Methylpropanoyl)-dihydrolipoamide + CoA  (cytoplasm)
   Genes: P998_RS16940 or P998_RS10860

7. 3 methyl 2 oxopentanoate decarboxylase, EC 1.2.4.4
   3-methyl-2-oxopentanoate + H+ + Thiamine diphosphate => 2-Methyl-1-hydroxybutyl-TPP + CO2  (cytoplasm)
   Genes: (P998_RS10855 or P998_RS16945) and (P998_RS10850 or P998_RS16950)

8. 4-methyl-2-oxopentanoate decarboxylase, EC 1.2.4.4
   4-methyl-2-oxopentanoate + H+ + Thiamine diphosphate => 3-Methyl-1-hydroxybutyl-TPP + CO2  (cytoplasm)
   Genes: (P998_RS10850 or P998_RS16950) and (P998_RS16945 or P998_RS10855)

9. LPAMMBT, EC 1.2.4.4
   3-Methyl-1-hydroxybutyl-TPP + lipoamide <=> S-(3-Methylbutanoyl)-dihydrolipoamide + Thiamine diphosphate  (cytoplasm)
   Genes: (P998_RS16945 or P998_RS10855) and (P998_RS16950 or P998_RS10850)

10. (S)-2-Aceto-2-hydroxybutanoate pyruvate-lyase (carboxylating), EC 2.2.1.6
   2-Oxobutanoate + Hydroxy ethyl Thiamin diphosphate <=> (S)-2-Aceto-2-hydroxybutanoate + Thiamine diphosphate  (cytoplasm)
   Genes: 1163395.3.4886_7.peg or 1163395.3.4887_6.peg

11. (S)-2-Aceto-2-hydroxybutanoate isomerase, EC 1.1.1.86, 5.4.99.3
   (S)-2-Aceto-2-hydroxybutanoate <=> (R)-3-Hydroxy-3-methyl-2-oxopentanoate  (cytoplasm)
   Genes: WP_003095066.1 or P998_RS25030 or WP_003095066.1 or P998_RS25030

12. (R)-2,3-Dihydroxy-3-methylpentanoate:NADP+ oxidoreductase, EC 1.1.1.86
   (R)-2,3-Dihydroxy-3-methylpentanoate + NADP+ <=> (R)-3-Hydroxy-3-methyl-2-oxopentanoate + H+ + NADPH  (cytoplasm)
   Genes: WP_003095066.1 or P998_RS25030 or P998_RS25030 or WP_003095066.1

13. ketol-acid reductoisomerase (2-Acetolactate), EC 1.1.1.86
   (S)-2-Aceto-2-hydroxybutanoate + H+ + NADPH <=> (R)-2,3-Dihydroxy-3-methylpentanoate + NADP+  (cytoplasm)
   Genes: 1163395.3.4885.peg

14. Dihydroxy-acid dehydratase (2,3-dihydroxy-3-methylpentanoate), EC 4.2.1.9
   (R)-2,3-Dihydroxy-3-methylpentanoate => 3-methyl-2-oxopentanoate + H2O  (cytoplasm)
   Genes: 1163395.3.341.peg

15. Isoleucine Transaminase, EC 2.6.1.42
   2-Oxoglutarate + L-isoleucine <=> 3-methyl-2-oxopentanoate + L-glutamate  (cytoplasm)
   Genes: 1163395.3.5219_18.peg

16. Leucine Transaminase, EC 2.6.1.42, 2.6.1.6, 2.6.1.67
   2-Oxoglutarate + L-leucine <=> 4-methyl-2-oxopentanoate + L-glutamate  (cytoplasm)
   Genes: 1163395.3.5219_18.peg

17. 2-oxoisovalerate dehydrogenase (acylating; 4-methyl-2-oxopentaoate), EC 1.2.1.25
   4-methyl-2-oxopentanoate + CoA + NAD+ <=> CO2 + Isovaleryl-CoA + NADH  (cytoplasm)

18. 3-Methylbutanoyl-CoA:(acceptor) 2,3-oxidoreductase, EC 1.3.8.4
   FAD + Isovaleryl-CoA <=> 3-methylbut-2-enoyl-CoA(4-) + FADH2  (cytoplasm)
   Genes: P998_RS18265 or WP_003100385.1 or P998_RS16970

19. Methylcrotonyl-CoA carboxylase, EC 6.4.1.4
   3-methylbut-2-enoyl-CoA(4-) + ATP + Bicarbonate <=> trans-3-methylglutaconyl-CoA(5-) + ADP + H+ + phosphate  (cytoplasm)
   Genes: P998_RS18280 or (P998_RS18270 and unknown gene)

20. (S)-3-Hydroxy-3-methylglutaryl-CoA hydro-lyase, EC 4.2.1.18
   Hydroxymethylglutaryl-CoA <=> trans-3-methylglutaconyl-CoA(5-) + H2O  (cytoplasm)
   Genes: P998_RS18275 or P998_RS18275

21. Valine Transaminase, EC 2.6.1.42, 2.6.1.6
   2-Oxoglutarate + L-valine <=> 3-methyl-2-oxobutanoate + L-glutamate  (cytoplasm)
   Genes: 1163395.3.5219_18.peg

22. 3-methyl-2-oxobutanoate synthase, EC 2.3.3.13, 4.1.3.12
   3-Carboxy-3-hydroxy-4-methylpentanoate + CoA + H+ <=> 3-methyl-2-oxobutanoate + Acetyl-CoA + H2O  (cytoplasm)
   Genes: 1163395.3.1125.peg or 1163395.3.3882.peg

23. 2-oxoisovalerate dehydrogenase (acylating; 3-methyl-2-oxobutanoate), EC 1.2.1.25
   3-methyl-2-oxobutanoate + CoA + NAD+ => CO2 + isobutyryl-CoA(4-) + NADH  (cytoplasm)

24. acyl-CoA dehydrogenase (Isobutiryl-CoA), EC 1.3.8.1
   2 isobutyryl-CoA(4-) + O2 => 2 2-Methylprop-2-enoyl-CoA + 2 H2O  (cytoplasm)
   Genes: P998_RS20220 or P998_RS15395 or P998_RS15120 or P998_RS26500 or P998_RS32580

25. 2-Methylpropanoyl-coa[c]:(acceptor) 2,3-oxidoreductase, EC 1.3.8.1, 1.3.8.7, 1.3.99.12
   FAD + isobutyryl-CoA(4-) <=> 2-Methylprop-2-enoyl-CoA + FADH2  (cytoplasm)
   Genes: P998_RS24665 or P998_RS22345 or P998_RS23880 or P998_RS23185 or P998_RS26585 or P998_RS23175 or P998_RS26580

26. Valine-pyruvate aminotransferase, reversible, EC 2.6.1.66
   Pyruvate + L-valine <=> 3-methyl-2-oxobutanoate + L-alanine  (cytoplasm)
   Genes: 1163395.3.4914.peg

27. pyruvatethiamin diphosphate acetaldehydetransferase, EC 2.2.1.6
   H+ + Pyruvate + Thiamine diphosphate => CO2 + Hydroxy ethyl Thiamin diphosphate  (cytoplasm)
   Genes: ((P998_RS25035 or WP_003095069.1) and P998_RS25040) or WP_003114556.1 or P998_RS26685 or WP_003101357.1

28. 2-Acetolactate pyruvate-lyase (carboxylating), EC 2.2.1.6
   (S)-2-Acetolactate + Thiamine diphosphate <=> Hydroxy ethyl Thiamin diphosphate + Pyruvate  (cytoplasm)
   Genes: 1163395.3.4886_7.peg or 1163395.3.4887_6.peg

29. acetolactate synthase, EC 2.2.1.6
   H+ + 2 Pyruvate => (S)-2-Acetolactate + CO2  (cytoplasm)
   Genes: WP_003101357.1

30. (S)-2-Acetolactate isomerase, EC 5.4.99.3, 1.1.1.86
   (S)-2-Acetolactate <=> 2-Oxo-3-hydroxyisovalerate  (cytoplasm)
   Genes: 1163395.3.4885.peg

31. ketol-acid reductoisomerase (2,3-dihydroxy-3-methylbutanoate), EC 1.1.1.86
   (R)-2,3-Dihydroxy-3-methylbutanoate + NADP+ <=> 2-Oxo-3-hydroxyisovalerate + H+ + NADPH  (cytoplasm)
   Genes: 1163395.3.4885.peg

32. ketol-acid reductoisomerase (2,3-dihydroxy-3-methylbutanoate), EC 1.1.1.86
   (R)-2,3-Dihydroxy-3-methylbutanoate + NADP+ <=> (S)-2-Acetolactate + H+ + NADPH  (cytoplasm)
   Genes: 1163395.3.4885.peg

33. Lipoamide synthase, EC 1.2.4.1
   S-Acetyldihydrolipoamide + Thiamine diphosphate => Hydroxy ethyl Thiamin diphosphate + lipoamide  (cytoplasm)
   Genes: P998_RS26685 or WP_003114556.1

34. (S)-2-methylbutanoyl-coa[c]:acceptor 2,3-oxidoreductase, EC 1.3.8.1, 1.3.8.7, 1.3.99.12
   2-methylbutanoyl-CoA(4-) + FAD <=> 2-methylcrotonoyl-CoA(4-) + FADH2  (cytoplasm)
   Genes: P998_RS24665 or P998_RS26585 or P998_RS23175 or P998_RS26580 or P998_RS23185 or P998_RS23880 or P998_RS22345

35. 3-hydroxyisobutyryl-CoA hydrolase, EC 3.1.2.4
   (S)-3-Hydroxyisobutyryl-CoA + H2O => 3-hydroxy-2-methylpropanoate + CoA + H+  (cytoplasm)
   Genes: P998_RS24675 or P998_RS24675

36. 3 hydroxyisobutyrate dehydrogenase, EC 1.1.1.31
   3-hydroxy-2-methylpropanoate + NAD+ => 2-methyl-3-oxopropanoate + H+ + NADH  (cytoplasm)
   Genes: WP_003113156.1 or WP_003104396.1 or WP_003123037.1 or P998_RS10190 or WP_003143309.1 or P998_RS24680 or WP_003100703.1 or P998_RS27590 or P998_RS19680 or WP_003123194.1 or P998_RS15385 or P998_RS20235 or P998_RS12885 or WP_003146525.1 or WP_003143274.1 or WP_003122887.1 or P998_RS34105 or P998_RS10190 or WP_003143309.1 or P998_RS24680 or WP_003113156.1 or WP_003104396.1 or WP_003123037.1

37. methylmalonate-semialdehyde dehydrogenase, EC 1.2.1.27
   2-methyl-3-oxopropanoate + CoA + NAD+ => CO2 + NADH + Propanoyl-CoA  (cytoplasm)
   Genes: P998_RS10185 or P998_RS24660 or P998_RS31115

38. 3-hydroxyisobutyrate dehydrogenase, EC 1.1.1.31
   3-hydroxy-2-methylpropanoate + NAD+ => H+ + (S)-Methylmalonate semialdehyde + NADH  (cytoplasm)

39. (S)-Methylmalonate semialdehyde:NAD+ oxidoreductase (CoA-propanoylating), EC 1.2.1.27
   CoA + (S)-Methylmalonate semialdehyde + NAD+ => CO2 + NADH + Propanoyl-CoA  (cytoplasm)

40. (S)-2-methylbutanoyl-CoA:oxygen 2,3-oxidoreductase, EC 1.3.8.1
   2 2-methylbutanoyl-CoA(4-) + O2 => 2 2-methylcrotonoyl-CoA(4-) + 2 H2O  (cytoplasm)
   Genes: P998_RS20705 or P998_RS18265 or P998_RS16540 or P998_RS15060 or P998_RS13900 or P998_RS15120 or P998_RS26500 or P998_RS32580 or P998_RS20220 or P998_RS15395

41. (2S)-alpha-Leucine 2,3-aminomutase
   L-leucine <=> (3R)-beta-Leucine  (cytoplasm)
   Genes: P998_RS06850

42. dihydroxy-acid dehydratase (2,3-dihydroxy-3-methylbutanoate), EC 4.2.1.9
   (R)-2,3-Dihydroxy-3-methylbutanoate => 3-methyl-2-oxobutanoate + H2O  (cytoplasm)
   Genes: 1163395.3.341.peg

43. (2R,3S)-3-methylmalate:NAD+ oxidoreductase
   D-erythro-3-Methylmalate + NAD+ => 2-Oxobutanoate + CO2 + NADH  (cytoplasm)
   Genes: 1163395.3.1815.peg

44. 3-isopropylmalate dehydrogenase (EC 1.1.1.85)
   3-Carboxy-2-hydroxy-4-methylpentanoate + NAD+ <=> 3-Carboxy-4-methyl-2-oxopentanoate + H+ + NADH  (cytoplasm)
   Genes: 1163395.3.1815.peg

45. 2-Oxo-4-methyl-3-carboxypentanoate decarboxylation, EC 1.1.1.85
   3-Carboxy-4-methyl-2-oxopentanoate + H+ => 4-methyl-2-oxopentanoate + CO2  (cytoplasm)

46. 3-isopropylmalate dehydratase, EC 4.2.1.33
   3-Carboxy-2-hydroxy-4-methylpentanoate <=> 2-Isopropylmaleate + H2O  (cytoplasm)
   Genes: 1163395.3.1812_15.peg or 1163395.3.1813_16.peg

47. 2-isopropylmalate hydratase, EC 4.2.1.33
   2-Isopropylmaleate + H2O <=> 3-Carboxy-3-hydroxy-4-methylpentanoate  (cytoplasm)
   Genes: 1163395.3.1812_15.peg or 1163395.3.1813_16.peg

48. L-leucine:NAD+ oxidoreductase(deaminating) irreversible
   H2O + L-leucine + NAD+ => 4-methyl-2-oxopentanoate + H+ + NADH + Ammonium  (cytoplasm)
   Genes: WP_003091859.1 or P998_RS10845

49. ile-L[c]:nad[c]+ oxidoreductase(deaminating) irreversible
   H2O + L-isoleucine + NAD+ => 3-methyl-2-oxopentanoate + H+ + NADH + Ammonium  (cytoplasm)
   Genes: P998_RS10845 or WP_003091859.1

50. 2-Methylacetyl-CoA thiolase, EC 2.3.1.16
   2-methylacetoacetyl-CoA(4-) + CoA => Acetyl-CoA + Propanoyl-CoA  (cytoplasm)
   Genes: P998_RS13260 or P998_RS10665 or P998_RS12890 or WP_003113978.1 or P998_RS25495 or P998_RS08370 or P998_RS15390 or P998_RS19685 or P998_RS18335

51. (2R,3S)-2-methylmalyl-CoA hydro-lyase (2-methylfumaryl-CoA-forming)
   L-erythro-3-Methylmalyl-CoA <=> H2O + H+ + Mesaconyl-CoA  (cytoplasm)
   Genes: WP_009876903.1 or P998_RS32050 or WP_003145551.1 or WP_003143706.1 or WP_003144826.1 or P998_RS27590 or WP_003091874.1 or P998_RS14160 or WP_003087972.1 or WP_003114421.1 or WP_003146320.1 or WP_003104155.1 or P998_RS13760 or WP_003114169.1 or P998_RS10805 or WP_003087759.1 or P998_RS26505 or WP_003085498.1 or P998_RS12885 or WP_003101155.1

52. methylmalonate-semialdehyde dehydrogenase (malonic semialdehyde), EC 1.2.1.27
   CoA + 3-oxopropanoate + NAD+ => Acetyl-CoA + CO2 + NADH  (cytoplasm)
   Genes: P998_RS24660 or P998_RS10185 or P998_RS31115 or P998_RS30475

53. 3-oxoacid CoA-transferase (Succinyl-CoA: acetoacetate), EC 2.8.3.5
   Acetoacetate + Succinyl-CoA => Acetoacetyl-CoA + Succinate  (cytoplasm)

54. L-Valine carboxy-lyase
   H+ + L-valine <=> CO2 + Isobutylamine  (cytoplasm)
   Genes: P998_RS21560 or WP_003087961.1 or WP_023131835.1

Subsystem: Valine, leucine, and isoleucine metabolism